Pathway: Nitrogen cycle - Sphingopyxis sp. MG
KEGG pathway spho01310
Organism: Sphingopyxis sp. MG (Prokaryotes > Bacteria > Alphaproteobacteria > Sphingopyxis)
Derived from the reference map by orthology, which does not show that the pathway is active here.
Class: Pathway map

Dissimilatory nitrate reduction, nitrate => ammonia (module M00530, partly present)
(1) Nitrate => Nitrite. Nitrite + Acceptor + H2O <=> Nitrate + Reduced acceptor (R00798, EC 1.7.99.-). Catalysed by nitrate reductase / nitrite oxidoreductase, alpha subunit: C3E99_14780; nitrate reductase / nitrite oxidoreductase, beta subunit: narH (C3E99_14785); nitrate reductase gamma subunit: narI (C3E99_14795). Alternatively: Nitrate + Hydroquinone <=> Nitrite + Quinone + H2O (R09497, EC 1.7.5.1). Catalysed by nitrate reductase / nitrite oxidoreductase, alpha subunit: C3E99_14780; nitrate reductase / nitrite oxidoreductase, beta subunit: narH; nitrate reductase gamma subunit: narI.
(2) Nitrite => Ammonia. Reaction R00787 or R05712. No gene is listed for this step.

Further reactions
Nitric oxide => Nitrous oxide. 2 Nitric oxide + 2 Ferrocytochrome c + 2 H+ <=> Nitrous oxide + 2 Ferricytochrome c + H2O (R00294, EC 1.7.2.5). Catalysed by nitric oxide reductase subunit B: C3E99_14380.
